SRR9219985.asm1 (Gibbons-Lab/2021_microbiome_course_data): Inorganic polyphosphates metabolism
Organism: an organism or community that the file does not name
3 reactions and 2 genes.
The model file names no subsystems; reactions are grouped by the subsystem or pathway that their identifiers have in BiGG, VMH, KEGG or MetaCyc, so a group may be only a fragment of its pathway.

- H2O + Diphosphate → 2 Phosphate + H+ in the cytosol. Inorganic diphosphatase, encoded by k141_54_96.
- 47 GDP + Polyphosphate 50 → 47 GTP + Inorganic triphosphate in the cytosol. Polyphosphate utilization  GDP dependent, encoded by k141_70_9.
- 47 ATP + Inorganic triphosphate ⇌ 47 ADP + Polyphosphate 50 in the cytosol. Polyphosphate kinase  PolyP synthesis, encoded by k141_70_9.

Genes: k141_54_96, k141_70_9